Teichoic and Lipoteichoic Acids Biosynthesis in an organism or community that the file does not name
Subsystem of 2015_08_06_model (marichards/methanococcus), a genome-scale metabolic model of an organism or community that the file does not name. It holds 10 reactions and 1 gene.

reaction | equation | compartment | EC | gene rule | PMID
rxn10308_c0: myristoyl-lipoteichoic acid synthesis (n=24), linked, N-acetylglucosamine substituted | Myristoyllipoteichoic_acid_n=24__linked__unsubstituted + 24 UDP-N-acetylglucosamine <=> 24 UDP + Myristoyllipoteichoic_acid_n=24__linked__N-acetyl-D-glucosamine | cytosol | 2.7.8.- | mmp1423 | -
rxn10311_c0: anteisoheptadecanoyl-lipoteichoic acid synthesis (n=24), linked, N-acetylglucosamine substituted | 24 UDP-N-acetylglucosamine + Anteisoheptadecanoyllipoteichoic_acid_n=24__linked__unsubstituted <=> 24 UDP + Anteisoheptadecanoyllipoteichoic_acid_n=24__linked__N-acetyl-D-glucosamine | cytosol | 2.7.8.- | mmp1423 | -
rxn10315_c0: isohexadecanoyl-lipoteichoic acid synthesis (n=24), linked, N-acetylglucosamine substituted | 24 UDP-N-acetylglucosamine + Isohexadecanoyllipoteichoic_acid_n=24__linked__unsubstituted <=> 24 UDP + Isohexadecanoyllipoteichoic_acid_n=24__linked__N-acetyl-D-glucosamine | cytosol | 2.7.8.- | mmp1423 | -
rxn10309_c0: stearoyl-lipoteichoic acid synthesis (n=24), linked, N-acetylglucosamine substituted | 24 UDP-N-acetylglucosamine + Stearoyllipoteichoic_acid_n=24__linked__unsubstituted <=> 24 UDP + Stearoyllipoteichoic_acid_n=24__linked__N-acetyl-D-glucosamine | cytosol | 2.7.8.- | mmp1423 | -
rxn10307_c0: palmitoyl-lipoteichoic acid synthesis (n=24), linked, N-acetylglucosamine substituted | 24 UDP-N-acetylglucosamine + Palmitoyllipoteichoic_acid_n=24__linked__unsubstituted <=> 24 UDP + Palmitoyllipoteichoic_acid_n=24__linked__N-acetyl-D-glucosamine | cytosol | 2.7.8.- | mmp1423 | -
rxn10312_c0: isotetradecanoyl-lipoteichoic acid synthesis (n=24), linked, N-acetylglucosamine substituted | 24 UDP-N-acetylglucosamine + Isotetradecanoyllipoteichoic_acid_n=24__linked__unsubstituted <=> 24 UDP + Isotetradecanoyllipoteichoic_acid_n=24__linked__N-acetyl-D-glucosamine | cytosol | 2.7.8.- | mmp1423 | -
rxn10310_c0: isoheptadecanoyl-lipoteichoic acid synthesis (n=24), linked, N-acetylglucosamine substituted | 24 UDP-N-acetylglucosamine + Isoheptadecanoyllipoteichoic_acid_n=24__linked__unsubstituted <=> 24 UDP + Isoheptadecanoyllipoteichoic_acid_n=24__linked__N-acetyl-D-glucosamine | cytosol | 2.7.8.- | mmp1423 | -
rxn10314_c0: anteisopentadecanoyl-lipoteichoic acid synthesis (n=24), linked, N-acetylglucosamine substituted | 24 UDP-N-acetylglucosamine + Anteisopentadecanoyllipoteichoic_acid_n=24__linked__unsubstituted <=> 24 UDP + Anteisopentadecanoyllipoteichoic_acid_n=24__linked__N-acetyl-D-glucosamine | cytosol | 2.7.8.- | mmp1423 | -
rxn08040_c0: UDP-N-acetylglucosamine:undecaprenylphosphate N-acetylglucosamine -1-phosphate transferase | UDP-N-acetylglucosamine + Undecaprenylphosphate <=> UMP + Undecaprenyl_diphospho_N-acetyl-glucosamine | cytosol | 2.7.8.33 | mmp1423 | -
rxn10313_c0: isopentadecanoyl-lipoteichoic acid synthesis (n=24), linked, N-acetylglucosamine substituted | 24 UDP-N-acetylglucosamine + Isopentadecanoyllipoteichoic_acid_n=24__linked__unsubstituted <=> 24 UDP + Isopentadecanoyllipoteichoic_acid_n=24__linked__N-acetyl-D-glucosamine | cytosol | 2.7.8.- | mmp1423 | -